Organism: Saccharomyces cerevisiae
Category: Metabolite Pathway / Metabolic

## Summary
The biosynthesis of cardiolipin (CL) begins in the endoplasmic reticulum. Glycerone phosphate interacts with an NADPH resulting in the release of NADP and glycerol 3-phosphate. Glycerol 3-phosphate reacts with glycerol-3-phosphate O-acyltransferase resulting in the release of 1-acyl-sn-glycerol 3-phosphate (lysophosphatidic acid or LysoPA). The resulting compound reacts with an acyl-CoA via lysophosphatidate acyltransferase, resulting in the release of a phosphatidic acid (PA or 1,2-diacyl-sn-glycerol 3-phosphate). Phosphatidic acid is transported to the mitochondrial outer membrane. Once in, it gets transported into the mitochondrial inner membrane. The phosphatidic acid reacts with cytidine triphosphate through a phosphatidate cytidyltransferase resulting in the release of a CDP-diacylglycerol (CDP-DG). The resulting compound reacts with a glycerol 3-phosphate through a CDP-diacylglycerol-glycerol-3-phosphate 3-phosphatidyltransferase resulting in the release of cytidine monophosphate and phosphatidylglycerophosphate (PGP). PGP reacts with phosphatidylglycerophosphatase GEP4 resulting in the release of phosphatidylglycerol (PG). PG reacts with a CDP-DG through a cardiolipin synthase resulting in the release of CL and cytidine monophosphate. Cardiolipin remodelling begins with the removal of an acyl chain to form 1-monolysocardiolipin (1-MLCL) via the lipase Cld1p. This is followed by the enzyme Taz1p transferring an acyl chain from a phospholipid (e.g. phosphatidylcholine) to reform cardiolipin.

## Proteins
Glycerol-3-phosphate O-acyltransferase 2 (GPT2, P36148); Glycerol-3-phosphate O-acyltransferase 1 (SCT1, P32784); acyl-CoA:lyso-phospholipid acyltransferase (ALE1, Q08548); Probable 1-acyl-sn-glycerol-3-phosphate acyltransferase (SLC1, P33333); Lipase 4 (TGL4, P36165); Lysophosphatidic acid:oleoyl-CoA acyltransferase 1 (LOA1, Q06508); Lipase 5 (TGL5, Q12043); CDP-diacylglycerol--glycerol-3-phosphate 3-phosphatidyltransferase (PGS1, P25578); Phosphatidate cytidylyltransferase, mitochondrial (TAM41, P53230); Phosphatidylglycerophosphatase GEP4, mitochondrial (GEP4, P38812); Protein UPS1, mitochondrial (UPS1, Q05776); Mitochondrial distribution and morphology protein 34 (MDM34, P53083); Phosphatidate cytidylyltransferase (CDS1, P38221); Mitochondrial distribution and morphology protein 35 (MDM35, O60200); Maintenance of mitochondrial morphology protein 1 (MMM1, P41800); Mitochondrial distribution and morphology protein 10 (MDM10, P18409); Mitochondrial distribution and morphology protein 12 (MDM12, Q92328); Cardiolipin synthase (CMP-forming) (CRD1, Q07560); lipase Cldp1 (CENPK1137D_3078, N1P9W4); transacylase Taz1p (CENPK1137D_1833, N1NWI7)

## Metabolites
(2E)-Hexadecenoyl-CoA; 1-MLCL(0:0/16:0/16:0/16:0); 1-palmitoylglycerol 3-phosphate; 2-MLCL(16:0/16:0/16:0/0:0); CDP-DG(10:0/16:0); CDP-DG(23:1(9Z)/23:1(11Z)); CL(10:0/16:0/23:1(9Z)/23:1(11Z)); Coenzyme A; Cytidine monophosphate; Cytidine triphosphate; Glycerol 3-phosphate; Glycerone phosphate; Hydrogen Ion; NADP; NADPH; PA(10:0/16:0); PG(16:0/16:0); PGP(16:0/16:0); Palmityl-CoA; Phosphate; Pyrophosphate; Water

## Steps
1. Hydrogen Ion + Glycerone phosphate + NADPH => NADP + Glycerol 3-phosphate
2. (2E)-Hexadecenoyl-CoA + Glycerol 3-phosphate => Coenzyme A + 1-palmitoylglycerol 3-phosphate; enzyme: Glycerol-3-phosphate O-acyltransferase (GPT2, SCT1)
3. Palmityl-CoA + 1-palmitoylglycerol 3-phosphate => Coenzyme A + PA(10:0/16:0); enzyme: oleoyl-CoA: lysophosphatidate acyltransferase (LOA1, ALE1, TGL4, SLC1, TGL5)
4. Transport: PA(10:0/16:0) [Mitochondrial Outer Membrane] => PA(10:0/16:0) [Inner Membrane]; transporter: Ups1/Mdm35p heterodimer (UPS1, MDM35)
5. Transport: PA(10:0/16:0) [Endoplasmic Reticulum] => PA(10:0/16:0) [Mitochondrial Outer Membrane]; transporter: ERMES COMPLEX (MMM1, MDM12, MDM10, MDM34)
6. PA(10:0/16:0) + Cytidine triphosphate + Hydrogen Ion => CDP-DG(10:0/16:0) + Pyrophosphate; enzyme: Phosphatidate cytidylyltransferase (CDS1, TAM41); EC 2.7.7.41
7. CDP-DG(10:0/16:0) + Glycerol 3-phosphate => Cytidine monophosphate + PGP(16:0/16:0) + Hydrogen Ion; enzyme: CDP-diacylglycerol--glycerol-3-phosphate 3-phosphatidyltransferase (PGS1); EC 2.7.8.5
8. Water + PGP(16:0/16:0) => PG(16:0/16:0) + Phosphate; enzyme: Phosphatidylglycerophosphatase GEP4, mitochondrial (GEP4); EC 3.1.3.27
9. PG(16:0/16:0) + CDP-DG(23:1(9Z)/23:1(11Z)) => Cytidine monophosphate + Hydrogen Ion + CL(10:0/16:0/23:1(9Z)/23:1(11Z)); enzyme: Cardiolipin synthase (CMP-forming) (CRD1); EC 2.7.8.41
10. CL(10:0/16:0/23:1(9Z)/23:1(11Z)) => CL(10:0/16:0/23:1(9Z)/23:1(11Z)) (the change is not specified)
11. CL(10:0/16:0/23:1(9Z)/23:1(11Z)) => 1-MLCL(0:0/16:0/16:0/16:0); enzyme: lipase Cldp1 (CENPK1137D_3078)
12. 1-MLCL(0:0/16:0/16:0/16:0) => 2-MLCL(16:0/16:0/16:0/0:0)
13. 2-MLCL(16:0/16:0/16:0/0:0) => 2-MLCL(16:0/16:0/16:0/0:0) (the change is not specified)
14. 2-MLCL(16:0/16:0/16:0/0:0) => CL(10:0/16:0/23:1(9Z)/23:1(11Z)); enzyme: transacylase Taz1p (CENPK1137D_1833)

## References
PMID 8196651, PMID 7961476, PMID 15210723, PMID 7476212, PMID 8789261, PMID 9169874, PMID 11544256, PMID 8196765, PMID 24374639, PMID 7608137, PMID 1332308, PMID 8972579, PMID 8203164

Pathway: Cardiolipin Biosynthesis CL(10:0/16:0/23:1(9Z)/23:1(11Z)) (SMP0004527, PW005325)